GFM_MEintmetabat2538_SEED_model (celawson87/reverseEcology): Cysteine and methionine metabolism
Organism: an organism or community that the file does not name
7 reactions and 5 genes.
The model file names no subsystems; reactions are grouped by the subsystem or pathway that their identifiers have in BiGG, VMH, KEGG or MetaCyc, so a group may be only a fragment of its pathway.

reaction | equation | compartment | EC | gene rule | PMID
L-Cysteine L-homocysteine-lyase (deaminating) | L-Cysteine + H2O → Pyruvate + NH3 + H2S | cytosol_0 | 4.1.99.1 | kb|g.236108.CDS.144 | -
O-Acetyl-L-homoserine acetate-lyase (adding methanethiol) | O-Acetyl-L-homoserine + H2S → H+ + Homocysteine + Acetate | cytosol_0 | 4.2.99.10 | kb|g.236108.CDS.408 | -
S-Adenosyl-L-homocysteine hydrolase | H2O + S-Adenosyl-homocysteine ⇌ Adenosine + Homocysteine | cytosol_0 | 3.3.1.1 | kb|g.236108.CDS.129 | -
O-Succinyl-L-homoserine succinate-lyase (adding cysteine) | H2S + O-Succinyl-L-homoserine → H+ + Succinate + Homocysteine | cytosol_0 | 2.5.1.48 | kb|g.236108.CDS.408 | -
ATP:L-methione S-adenosyltransferase | L-Methionine + ATP + H2O → Phosphate + S-Adenosyl-L-methionine + PPi | cytosol_0 | 2.5.1.6 | kb|g.236108.CDS.928 | -
O-Acetyl-L-homoserine acetate-lyase (adding methanethiol) | O-Acetyl-L-homoserine + H2S2O3 + trdrd → trdox + Homocysteine + Sulfite + Acetate | cytosol_0 | 2.5.1.49 | kb|g.236108.CDS.408 | -
L-methionine:oxidized-thioredoxin S-oxidoreductase | trdox + L-Methionine + H2O ⇌ L-Methionine S-oxide + trdrd | cytosol_0 | 1.8.4.13 | kb|g.236108.CDS.829 | -